One subsystem of AGORA2 Salmonella enterica subsp enterica serovar Enteritidis str 648901 1 17, a genome-scale metabolic model of Salmonella enterica subsp enterica serovar Enteritidis str 648901 1 17, version 2.01: 16 reactions and 21 genes.

- 2-Deoxy-5-hydroxymethylcytidine-5-diphosphate + ATP <=> 2-Deoxy-5-hydroxymethylcytidine-5-triphosphate + ADP in the cytosol. ATP:2-deoxy-5-hydroxymethylcytidine-5-diphosphate phosphotransferase, encoded by WP_000963846.1.
- cytosine + H2O + H+ => Ammonium + uracil in the cytosol. Cytosine Deaminase (EC 3.5.4.1), encoded by SEEE1616_RS41740 or WP_001180689.1. Rhea 20608; KEGG R00974; MetaNetX MNXR96927.
- phosphate + Uridine <=> alpha-D-Ribose 1-phosphate + uracil in the cytosol. Pyrimidine-Nucleoside Phosphorylase (Uracil) (EC 2.4.2.2, 2.4.2.3), encoded by WP_000045169.1 or SEEE1616_RS34000. Rhea 24391; KEGG R01876; MetaNetX MNXR103377.
- dCTP + 2 H2O => dUMP + Ammonium + Diphosphate in the cytosol. dCTP aminohydrolase (dUMP-forming), encoded by WP_000553526.1 or SEEE1616_RS37995. MetaNetX MNXR93919.
- dUMP + H2O => Deoxyuridine + phosphate in the cytosol. 5-Nucleotidase (dUMP) (EC 3.1.3.5, 3.1.3.89), encoded by (SEEE1616_RS31790 or SEEE1616_RS47990 or SEEE1616_RS40990 or SEEE1616_RS27245) or SEEE1616_RS37325. Rhea 29358; KEGG R02102; MetaNetX MNXR102028.
- 5,6-dihydrouracil + H2O => N-carbamoyl-beta-alaninate + H+ in the cytosol. Dihydropyrimidinase (5, 6-Dihydrouracil) (EC 3.5.2.2), encoded by SEEE1616_RS46650. Rhea 16124; KEGG R02269; MetaNetX MNXR97432.
- 5,6-dihydrothymine + H2O => 3-Ureidoisobutyrate + H+ in the cytosol. Dihydropyrimidinase (Dihydrothymine) (EC 3.5.2.2), encoded by SEEE1616_RS46650. MetaNetX MNXR97433.
- dUTP + H2O => dUMP + H+ + Diphosphate in the cytosol. DUTP Diphosphatase (EC 3.6.1.-, 3.6.1.23, 3.6.1.9), encoded by (WP_000976078.1 or SEEE1616_RS30240) or (SEEE1616_RS35955 or WP_001520197.1 or WP_001281933.1). Rhea 10251; KEGG R02100; MetaNetX MNXR97822.
- 5-Methylcytosine + H2O + H+ => Ammonium + Thymine in the cytosol. 5-Methylcytosine aminohydrolase (EC 3.5.4.1), encoded by WP_001180689.1 or SEEE1616_RS41740. MetaNetX MNXR83288.
- phosphate + Thymidine <=> 2-Deoxy-D-ribose 1-phosphate + Thymine in the cytosol. Thymidine Phosphorylase (EC 2.4.2.2, 2.4.2.4), encoded by WP_000477838.1 or SEEE1616_RS41290. KEGG R01570; MetaNetX MNXR104887.
- H2O + UMP => phosphate + Uridine in the cytosol. 5-Nucleotidase (UMP) (EC 3.1.3.5), encoded by SEEE1616_RS40990 or SEEE1616_RS47990 or SEEE1616_RS31790 or SEEE1616_RS27245. Rhea 29362; KEGG R00963; MetaNetX MNXR102032.
- dCMP + H2O => Deoxycytidine + phosphate in the cytosol. 5-Nucleotidase (dCMP) (EC 3.1.3.5, 3.1.3.89), encoded by SEEE1616_RS27245 or SEEE1616_RS31790 or SEEE1616_RS40990 or SEEE1616_RS47990. Rhea 29366; KEGG R01664; MetaNetX MNXR102033.
- Deoxycytidine + H2O + H+ => Deoxyuridine + Ammonium in the cytosol. Deoxycytidine Deaminase (EC 3.5.4.5), encoded by (WP_000553526.1 or SEEE1616_RS37995) or SEEE1616_RS29235. Rhea 13436; KEGG R02485; MetaNetX MNXR97207.
- CMP + H2O => Cytidine + phosphate in the cytosol. 5-Nucleotidase (CMP) (EC 3.1.3.5, 3.1.3.91), encoded by SEEE1616_RS27245 or SEEE1616_RS40990 or SEEE1616_RS47990 or SEEE1616_RS31790. Rhea 29370; KEGG R00511; MetaNetX MNXR102034.
- Cytidine + H2O + H+ => Ammonium + Uridine in the cytosol. Cytidine Deaminase (EC 3.5.4.5), encoded by (WP_000553526.1 or SEEE1616_RS37995) or SEEE1616_RS29235. Rhea 16072; KEGG R01878; MetaNetX MNXR97039.
- dTMP + H2O => phosphate + Thymidine in the cytosol. 5-Nucleotidase (dTMP) (EC 3.1.3.35, 3.1.3.5, 3.1.3.89), encoded by SEEE1616_RS31790 or SEEE1616_RS47990 or SEEE1616_RS40990 or SEEE1616_RS27245. Rhea 11083; KEGG R01569; MetaNetX MNXR102035.

Subsystem: Pyrimidine catabolism